One subsystem of SRR9220797.asm1 (Gibbons-Lab/2021_microbiome_course_data), a genome-scale metabolic model of an organism or community that the file does not name: 4 reactions and 1 gene.
The model file names no subsystems; reactions are grouped by the subsystem or pathway that their identifiers have in BiGG, VMH, KEGG or MetaCyc, so a group may be only a fragment of its pathway.

reaction | equation | compartment | EC | gene rule | PMID
Ferrypioverdine  Pputida specific  Ton dependent transport | Ferrypyoverdine P putida KT2440 specific [extracellular space] + H+ [periplasm] => Ferrypyoverdine P putida KT2440 specific [periplasm] + H+ [cytosol] | several | - | - | -
Ferrypyoverdine  dissociation reduction  Pputida specific | 2 Ferrypyoverdine P putida KT2440 specific + Reduced pyrroloquinoline-quinone <=> 2 Fe2+ + 2 H+ + Pyrroloquinoline-quinone + 2 Pyoverdine P putida specific | periplasm | - | - | -
Pyoverdine export system | ATP [cytosol] + H2O [cytosol] + Pyoverdine P putida specific [periplasm] => ADP [cytosol] + H+ [cytosol] + Phosphate [cytosol] + Pyoverdine P putida specific [extracellular space] | several | - | k141_21_523 | -
Ferripyoverdine complex formation  P putida KT2440 specific | Iron (Fe3+) + Pyoverdine P putida specific <=> Ferrypyoverdine P putida KT2440 specific | extracellular space | - | none (spontaneous) | -

Subsystem: Iron uptake and metabolism